formaldehyde assimilation II (assimilatory RuMP Cycle) in an organism or community that the file does not name
Subsystem of Rectum.out.p_ctg.gfa.seq.fa.len.circular.fa.122 (ParkinsonLab/ChickenGIT_modeling), a genome-scale metabolic model of an organism or community that the file does not name. It holds 20 reactions and 2 genes.

- ATP + D-fructose-6-phosphate -> H+ + ADP + D-fructose-1,6-bisphosphate in the cytosol. ATP:D-fructose-6-phosphate 1-phosphotransferase (EC 2.7.1.11), encoded by Rectum_out_p_ctg_gfa_seq_fa_len_circular_767306_768439. KEGG R00756; MetaNetX MNXR106666.
- D-fructose-1,6-bisphosphate <-> Glycerone-phosphate + Glyceraldehyde3-phosphate in the cytosol. D-fructose-1,6-bisphosphate D-glyceraldehyde-3-phosphate-lyase (glycerone-phosphate-forming) (EC 4.1.2.13, 4.1.2.7), encoded by Rectum_out_p_ctg_gfa_seq_fa_len_circular_790358_791278. KEGG R01068; MetaNetX MNXR99459.
- Sedoheptulose 1,7-bisphosphate <-> Glycerone-phosphate + D-Erythrose4-phosphate in the cytosol. Sedoheptulose 1,7-bisphosphate D-glyceraldehyde-3-phosphate-lyase (EC 4.1.2.13, 4.1.2.7), encoded by Rectum_out_p_ctg_gfa_seq_fa_len_circular_790358_791278. KEGG R01829; MetaNetX MNXR99461.
- D-fructose-1-phosphate <-> Glycerone-phosphate + D-Glyceraldehyde in the cytosol. D-Fructose 1-phosphate D-glyceraldehyde-3-phosphate-lyase (EC 4.1.2.13, 4.1.2.7), encoded by Rectum_out_p_ctg_gfa_seq_fa_len_circular_790358_791278. KEGG R02568; MetaNetX MNXR99460.
- 1,6-di-O-phosphonato-beta-D-fructofuranose <-> Glycerone-phosphate + Glyceraldehyde3-phosphate in the cytosol. beta-D-fructose-1,6-bisphosphate D-glyceraldehyde-3-phosphate-lyase (glycerone-phosphate-forming) (EC 4.1.2.13, 4.1.2.7), encoded by Rectum_out_p_ctg_gfa_seq_fa_len_circular_790358_791278.
- CTP + D-fructose-6-phosphate -> H+ + CDP + D-fructose-1,6-bisphosphate in the cytosol. CTP:D-fructose-6-phosphate 1-phosphotransferase (EC 2.7.1.11), encoded by Rectum_out_p_ctg_gfa_seq_fa_len_circular_767306_768439. KEGG R00767; MetaNetX MNXR106674.
- UTP + D-fructose-6-phosphate -> H+ + UDP + D-fructose-1,6-bisphosphate in the cytosol. UTP:D-fructose-6-phosphate 1-phosphotransferase (EC 2.7.1.11), encoded by Rectum_out_p_ctg_gfa_seq_fa_len_circular_767306_768439. KEGG R00769; MetaNetX MNXR106676.
- ITP + D-fructose-6-phosphate -> H+ + IDP + D-fructose-1,6-bisphosphate in the cytosol. ITP:D-fructose-6-phosphate 1-phosphotransferase (EC 2.7.1.11), encoded by Rectum_out_p_ctg_gfa_seq_fa_len_circular_767306_768439. KEGG R00770; MetaNetX MNXR106677.
- ATP + Sedoheptulose7-phosphate -> H+ + ADP + Sedoheptulose 1,7-bisphosphate in the cytosol. ATP:Sedoheptulose 7-phosphate 1-phosphotransferase (EC 2.7.1.11), encoded by Rectum_out_p_ctg_gfa_seq_fa_len_circular_767306_768439. KEGG R01843; MetaNetX MNXR102510.
- CTP + Sedoheptulose7-phosphate -> H+ + CDP + Sedoheptulose 1,7-bisphosphate in the cytosol. CTP:Sedoheptulose 7-phosphate 1-phosphotransferase (EC 2.7.1.11), encoded by Rectum_out_p_ctg_gfa_seq_fa_len_circular_767306_768439.
- UTP + Sedoheptulose7-phosphate -> H+ + UDP + Sedoheptulose 1,7-bisphosphate in the cytosol. UTP:Sedoheptulose 7-phosphate 1-phosphotransferase (EC 2.7.1.11), encoded by Rectum_out_p_ctg_gfa_seq_fa_len_circular_767306_768439.
- ITP + Sedoheptulose7-phosphate -> H+ + IDP + Sedoheptulose 1,7-bisphosphate in the cytosol. ITP:Sedoheptulose 7-phosphate 1-phosphotransferase (EC 2.7.1.11), encoded by Rectum_out_p_ctg_gfa_seq_fa_len_circular_767306_768439.
- ATP + D-Tagatose 6-phosphate -> H+ + ADP + D-Tagatose 1,6-biphosphate in the cytosol. ATP:D-tagatose-6-phosphate 1-phosphotransferase (EC 2.7.1.11), encoded by Rectum_out_p_ctg_gfa_seq_fa_len_circular_767306_768439. KEGG R03236; MetaNetX MNXR102509.
- CTP + D-Tagatose 6-phosphate -> H+ + CDP + D-Tagatose 1,6-biphosphate in the cytosol. CTP:D-Tagatose 6-phosphate 1-phosphotransferase (EC 2.7.1.11), encoded by Rectum_out_p_ctg_gfa_seq_fa_len_circular_767306_768439. KEGG R03237; MetaNetX MNXR108039.
- UTP + D-Tagatose 6-phosphate -> H+ + UDP + D-Tagatose 1,6-biphosphate in the cytosol. UTP:D-Tagatose 6-phosphate 1-phosphotransferase (EC 2.7.1.11), encoded by Rectum_out_p_ctg_gfa_seq_fa_len_circular_767306_768439. KEGG R03238; MetaNetX MNXR108040.
- ITP + D-Tagatose 6-phosphate -> H+ + IDP + D-Tagatose 1,6-biphosphate in the cytosol. ITP:D-Tagatose 6-phosphate 1-phosphotransferase (EC 2.7.1.11), encoded by Rectum_out_p_ctg_gfa_seq_fa_len_circular_767306_768439. KEGG R03239; MetaNetX MNXR108041.
- CTP + 6-O-phosphonato-beta-D-fructofuranose -> H+ + CDP + 1,6-di-O-phosphonato-beta-D-fructofuranose in the cytosol. CTP:D-fructose-6-phosphate 1-phosphotransferase (EC 2.7.1.11), encoded by Rectum_out_p_ctg_gfa_seq_fa_len_circular_767306_768439.
- UTP + 6-O-phosphonato-beta-D-fructofuranose -> H+ + UDP + 1,6-di-O-phosphonato-beta-D-fructofuranose in the cytosol. UTP:D-fructose-6-phosphate 1-phosphotransferase (EC 2.7.1.11), encoded by Rectum_out_p_ctg_gfa_seq_fa_len_circular_767306_768439.
- ITP + 6-O-phosphonato-beta-D-fructofuranose -> H+ + IDP + 1,6-di-O-phosphonato-beta-D-fructofuranose in the cytosol. ITP:D-fructose-6-phosphate 1-phosphotransferase (EC 2.7.1.11), encoded by Rectum_out_p_ctg_gfa_seq_fa_len_circular_767306_768439.
- ATP + 6-O-phosphonato-beta-D-fructofuranose -> H+ + ADP + 1,6-di-O-phosphonato-beta-D-fructofuranose in the cytosol. ATP:D-fructose-6-phosphate 1-phosphotransferase (EC 2.7.1.11), encoded by Rectum_out_p_ctg_gfa_seq_fa_len_circular_767306_768439.

Genes: Rectum_out_p_ctg_gfa_seq_fa_len_circular_767306_768439, Rectum_out_p_ctg_gfa_seq_fa_len_circular_790358_791278